One subsystem of 1653435.3 (emmamglass/ProbioticsAndWomensHealth), a genome-scale metabolic model of Merdimonas faecis: 4 reactions and 15 genes.
The model file names no subsystems; reactions are grouped by the subsystem or pathway that their identifiers have in BiGG, VMH, KEGG or MetaCyc, so a group may be only a fragment of its pathway.
Identifiers like csci:HDCHBGLK_02757 are KEGG genes, often of other species, which seem to stand in for this genome's matching genes.

- Carbamate + ATP ⇌ ADP + Carbamoylphosphate in the cytosol. ATP:carbamate phosphotransferase (EC 2.7.2.2), encoded by csci:HDCHBGLK_02757 or ctc:CTC_01706 or cbol:CGC65_17065 or csci:HDCHBGLK_02758 or haxi:HAALTHF_04080n or csci:HDCHBGLK_00266.
- N2 + 16 H2O + 16 ATP + 8 Reducedferredoxin ⇌ H2 + 16 ADP + 16 Phosphate + 2 NH3 + 6 H+ + 8 Oxidizedferredoxin in the cytosol. reduced ferredoxin:dinitrogen oxidoreductase (ATP-hydrolysing) (EC 1.18.6.1), encoded by rpe:RPE_3190 or ceu:A7L45_06245 or mmq:MmarC5_1528.
- Ethylnitronate + O2 + H+ + FMNH2 ⇌ Nitrite + H2O + FMN + Acetaldehyde in the cytosol. ethylnitronate:oxygen 2-oxidoreductase (nitrite-forming) (EC 1.13.12.16), encoded by hals:D7D81_04600 or csci:HDCHBGLK_00602 or amic:Ami3637_09295.
- Hydroxylamine + NADH + 2 H+ → H2O + NAD + NH3 in the cytosol. Hydroxylamine Reductase (Nadh) (EC 1.7.1.10, 1.7.99.1), encoded by rho:RHOM_06150 or mew:MSWAN_2151 or cpy:Cphy_2846.

Subsystem: Nitrogen metabolism